One subsystem of 84023.0 (lanl/friendlyNets), a genome-scale metabolic model of Clostridium autoethanogenum: 3 reactions and 3 genes.
The model file names no subsystems; reactions are grouped by the subsystem or pathway that their identifiers have in BiGG, VMH, KEGG or MetaCyc, so a group may be only a fragment of its pathway.

- UDP-MurNAc + ATP + L-Alanine -> UDP-N-acetylmuramoyl-L-alanine + ADP + Phosphate + H+ in the cytosol. UDP-N-acetylmuramate:L-alanine ligase (ADP-forming) (EC 6.3.2.8), encoded by WP_013240753.1.
- D-Glutamate + ATP + UDP-N-acetylmuramoyl-L-alanine -> ADP + Phosphate + H+ + UDP-N-acetylmuramoyl-L-alanyl-D-glutamate in the cytosol. UDP-N-acetylmuramoyl-L-alanine:D-glutamate ligase(ADP-forming) (EC 6.3.2.9), encoded by WP_013240723.1.
- L-Glutamate <-> D-Glutamate in the cytosol. glutamate racemase (EC 5.1.1.3), encoded by WP_013240765.1.

Subsystem: D-Glutamine and D-glutamate metabolism